# Purine metabolism - Staphylococcus aureus subsp. aureus ST228/16035 (MRSA)
KEGG pathway sauq00230
Organism: Staphylococcus aureus subsp. aureus ST228/16035 (MRSA) (Prokaryotes > Bacteria > Bacilli > Staphylococcus)
Derived from the reference map by orthology, which does not show that the pathway is active here.
Class: Metabolism > Nucleotide metabolism

## Guanine ribonucleotide biosynthesis, IMP => GDP,GTP (module M00050, complete in this genome)
1) IMP => Xanthosine 5'-phosphate. IMP + NAD+ + H2O <=> Xanthosine 5'-phosphate + NADH + H+ (R01130, EC 1.1.1.205). Catalysed by IMP dehydrogenase: guaB (SAI4T8_1002970).
2) Xanthosine 5'-phosphate => GMP. ATP + Xanthosine 5'-phosphate + Ammonia <=> AMP + Diphosphate + GMP (R01230, EC 6.3.5.2). Catalysed by GMP synthase (glutamine-hydrolysing): guaA (SAI4T8_1002980). Alternatively: ATP + Xanthosine 5'-phosphate + L-Glutamine + H2O <=> AMP + Diphosphate + GMP + L-Glutamate (R01231, EC 6.3.5.2). Catalysed by GMP synthase (glutamine-hydrolysing): guaA.
3) GMP <=> GDP. ATP + GMP <=> ADP + GDP (R00332, EC 2.7.4.8). Catalysed by guanylate kinase: SAI4T8_1008600.
4) GDP <=> GTP. ATP + GDP <=> ADP + GTP (R00330, EC 2.7.4.6). Catalysed by nucleoside-diphosphate kinase: ndk (SAI4T8_1010620).

## Adenine ribonucleotide biosynthesis, IMP => ADP,ATP (module M00049, complete in this genome)
1) IMP => N6-(1,2-Dicarboxyethyl)-AMP. GTP + IMP + L-Aspartate <=> GDP + Orthophosphate + N6-(1,2-Dicarboxyethyl)-AMP (R01135, EC 6.3.4.4). Catalysed by adenylosuccinate synthase: purA (SAI4T8_1000140).
2) N6-(1,2-Dicarboxyethyl)-AMP => AMP. N6-(1,2-Dicarboxyethyl)-AMP <=> Fumarate + AMP (R01083, EC 4.3.2.2). Catalysed by adenylosuccinate lyase: purB (SAI4T8_1014480).
3) AMP <=> ADP. ATP + AMP <=> 2 ADP (R00127, EC 2.7.4.3). Catalysed by adenylate kinase: adk (SAI4T8_1016550).
4) ADP <=> ATP. ATP + NDP <=> ADP + Nucleoside triphosphate (R00331, EC 2.7.4.6). Catalysed by nucleoside-diphosphate kinase: ndk.

## Deoxyribonucleotide biosynthesis, ADP/GDP/CDP/UDP => dATP/dGTP/dCTP/dUTP (module M00053, complete in this genome)
1) ADP => dADP. dADP + Thioredoxin disulfide + H2O <=> Thioredoxin + ADP (R02017, EC 1.17.4.1). Catalysed by ribonucleoside-diphosphate reductase alpha chain: nrdE (SAI4T8_1005670); ribonucleoside-diphosphate reductase beta chain: nrdF (SAI4T8_1005680).
2) dADP <=> dATP. ATP + dADP <=> ADP + dATP (R01137, EC 2.7.4.6). Catalysed by nucleoside-diphosphate kinase: ndk.
3) New starting compound: GDP => dGDP. dGDP + Thioredoxin disulfide + H2O <=> GDP + Thioredoxin (R02019, EC 1.17.4.1). Catalysed by ribonucleoside-diphosphate reductase alpha chain: nrdE; ribonucleoside-diphosphate reductase beta chain: nrdF.
4) dGDP <=> dGTP. ATP + dGDP <=> ADP + dGTP (R01857, EC 2.7.4.6). Catalysed by nucleoside-diphosphate kinase: ndk.
5) New starting compound: CDP => dCDP. dCDP + Thioredoxin disulfide + H2O <=> Thioredoxin + CDP (R02024, EC 1.17.4.1). Catalysed by ribonucleoside-diphosphate reductase alpha chain: nrdE; ribonucleoside-diphosphate reductase beta chain: nrdF.
6) dCDP => dCTP. ATP + dCDP <=> ADP + dCTP (R02326, EC 2.7.4.6). Catalysed by nucleoside-diphosphate kinase: ndk.
7) New starting compound: UDP => dUDP. dUDP + Thioredoxin disulfide + H2O <=> Thioredoxin + UDP (R02018, EC 1.17.4.1). Catalysed by ribonucleoside-diphosphate reductase alpha chain: nrdE; ribonucleoside-diphosphate reductase beta chain: nrdF.
8) dUDP => dUTP. ATP + dUDP <=> ADP + dUTP (R02331, EC 2.7.4.6). Catalysed by nucleoside-diphosphate kinase: ndk.

## De novo purine biosynthesis, PRPP + glutamine => IMP (module M00048, partly present)
1) 5-Phospho-alpha-D-ribose 1-diphosphate + L-Glutamine => 5-Phosphoribosylamine. 5-Phosphoribosylamine + Diphosphate + L-Glutamate <=> L-Glutamine + 5-Phospho-alpha-D-ribose 1-diphosphate + H2O (R01072, EC 2.4.2.14). Catalysed by amidophosphoribosyltransferase: SAI4T8_1007580.
2) 5-Phosphoribosylamine => 5'-Phosphoribosylglycinamide. ATP + 5-Phosphoribosylamine + Glycine <=> ADP + Orthophosphate + 5'-Phosphoribosylglycinamide (R04144, EC 6.3.4.13). Catalysed by phosphoribosylamine---glycine ligase: SAI4T8_1007620.
3) 5'-Phosphoribosylglycinamide => 5'-Phosphoribosyl-N-formylglycinamide. 10-Formyltetrahydrofolate + 5'-Phosphoribosylglycinamide <=> Tetrahydrofolate + 5'-Phosphoribosyl-N-formylglycinamide (R04325, EC 2.1.2.2). Catalysed by phosphoribosylglycinamide formyltransferase 1: purN (SAI4T8_1007600).
4) 5'-Phosphoribosyl-N-formylglycinamide => 2-(Formamido)-N1-(5'-phosphoribosyl)acetamidine. ATP + 5'-Phosphoribosyl-N-formylglycinamide + L-Glutamine + H2O <=> ADP + Orthophosphate + 2-(Formamido)-N1-(5'-phosphoribosyl)acetamidine + L-Glutamate (R04463, EC 6.3.5.3). Catalysed by phosphoribosylformylglycinamidine synthase subunit PurQ / glutaminase: purQ (SAI4T8_1007560); phosphoribosylformylglycinamidine synthase subunit PurL: purL (SAI4T8_1007570).
5) 2-(Formamido)-N1-(5'-phosphoribosyl)acetamidine => Aminoimidazole ribotide. ATP + 2-(Formamido)-N1-(5'-phosphoribosyl)acetamidine <=> ADP + Orthophosphate + Aminoimidazole ribotide (R04208, EC 6.3.3.1). Catalysed by phosphoribosylformylglycinamidine cyclo-ligase: purM (SAI4T8_1007590).
6) Aminoimidazole ribotide => 5-Carboxyamino-1-(5-phospho-D-ribosyl)imidazole. ATP + Aminoimidazole ribotide + HCO3- <=> ADP + Orthophosphate + 5-Carboxyamino-1-(5-phospho-D-ribosyl)imidazole (R07404, EC 6.3.4.18). Catalysed by 5-(carboxyamino)imidazole ribonucleotide synthase: SAI4T8_1007540.
7) 5-Carboxyamino-1-(5-phospho-D-ribosyl)imidazole <=> 1-(5-Phospho-D-ribosyl)-5-amino-4-imidazolecarboxylate (R07405, EC 5.4.99.18). Catalysed by 5-(carboxyamino)imidazole ribonucleotide mutase: SAI4T8_1007530.
8) 1-(5-Phospho-D-ribosyl)-5-amino-4-imidazolecarboxylate <=> 1-(5'-Phosphoribosyl)-5-amino-4-(N-succinocarboxamide)-imidazole. ATP + 1-(5-Phospho-D-ribosyl)-5-amino-4-imidazolecarboxylate + L-Aspartate <=> ADP + Orthophosphate + 1-(5'-Phosphoribosyl)-5-amino-4-(N-succinocarboxamide)-imidazole (R04591, EC 6.3.2.6). Catalysed by phosphoribosylaminoimidazole-succinocarboxamide synthase: purC (SAI4T8_1007550).
9) 1-(5'-Phosphoribosyl)-5-amino-4-(N-succinocarboxamide)-imidazole <=> 1-(5'-Phosphoribosyl)-5-amino-4-imidazolecarboxamide. 1-(5'-Phosphoribosyl)-5-amino-4-(N-succinocarboxamide)-imidazole <=> Fumarate + 1-(5'-Phosphoribosyl)-5-amino-4-imidazolecarboxamide (R04559, EC 4.3.2.2). Catalysed by adenylosuccinate lyase: purB.
10) 1-(5'-Phosphoribosyl)-5-amino-4-imidazolecarboxamide => 1-(5'-Phosphoribosyl)-5-formamido-4-imidazolecarboxamide. 10-Formyltetrahydrofolate + 1-(5'-Phosphoribosyl)-5-amino-4-imidazolecarboxamide <=> Tetrahydrofolate + 1-(5'-Phosphoribosyl)-5-formamido-4-imidazolecarboxamide (R04560, EC 2.1.2.3). Catalysed by phosphoribosylaminoimidazolecarboxamide formyltransferase / IMP cyclohydrolase: purH (SAI4T8_1007610).
11) 1-(5'-Phosphoribosyl)-5-formamido-4-imidazolecarboxamide <=> IMP. IMP + H2O <=> 1-(5'-Phosphoribosyl)-5-formamido-4-imidazolecarboxamide (R01127, EC 3.5.4.10). Catalysed by phosphoribosylaminoimidazolecarboxamide formyltransferase / IMP cyclohydrolase: purH.

## Further reactions
* Adenosine => Inosine. Adenosine + H2O <=> Inosine + Ammonia (R01560, EC 3.5.4.4). Catalysed by purine-nucleoside/S-methyl-5'-thioadenosine phosphorylase / adenosine deaminase: SAI4T8_1008430.
* Inosine <=> Hypoxanthine. Inosine + Orthophosphate <=> Hypoxanthine + alpha-D-Ribose 1-phosphate (R01863, EC 2.4.2.1). Catalysed by purine-nucleoside phosphorylase: SAI4T8_1000910, deoD (SAI4T8_1015780); purine-nucleoside/S-methyl-5'-thioadenosine phosphorylase / adenosine deaminase: SAI4T8_1008430.
* Guanosine <=> Guanine. Guanosine + Orthophosphate <=> Guanine + alpha-D-Ribose 1-phosphate (R02147, EC 2.4.2.1). Catalysed by purine-nucleoside phosphorylase: SAI4T8_1000910, deoD; purine-nucleoside/S-methyl-5'-thioadenosine phosphorylase / adenosine deaminase: SAI4T8_1008430.
* D-Ribose 5-phosphate => 5-Phospho-alpha-D-ribose 1-diphosphate. ATP + D-Ribose 5-phosphate <=> AMP + 5-Phospho-alpha-D-ribose 1-diphosphate (R01049, EC 2.7.6.1). Catalysed by ribose-phosphate pyrophosphokinase: prs (SAI4T8_1003710).
* 1-(5'-Phosphoribosyl)-5-amino-4-imidazolecarboxamide <=> 5-Amino-4-imidazolecarboxyamide. 1-(5'-Phosphoribosyl)-5-amino-4-imidazolecarboxamide + Diphosphate <=> 5-Amino-4-imidazolecarboxyamide + 5-Phospho-alpha-D-ribose 1-diphosphate (R04378, EC 2.4.2.7). Catalysed by adenine phosphoribosyltransferase: apt (SAI4T8_1011880).
* Hypoxanthine => IMP. IMP + Diphosphate <=> Hypoxanthine + 5-Phospho-alpha-D-ribose 1-diphosphate (R01132, EC 2.4.2.8). Catalysed by hypoxanthine phosphoribosyltransferase: hpt (SAI4T8_1003780).
* Adenine <=> Deoxyadenosine. Deoxyadenosine + Orthophosphate <=> Adenine + 2-Deoxy-D-ribose 1-phosphate (R02557, EC 2.4.2.1). Catalysed by purine-nucleoside phosphorylase: SAI4T8_1000910, deoD.
* Deoxyadenosine => dAMP. ATP + Deoxyadenosine <=> ADP + dAMP (R02089, EC 2.7.1.76). Catalysed by deoxyadenosine/deoxycytidine kinase: SAI4T8_1004270.
* dAMP <=> dADP. ATP + dAMP <=> ADP + dADP (R01547, EC 2.7.4.3). Catalysed by adenylate kinase: adk.
* Deoxyinosine <=> Hypoxanthine. Deoxyinosine + Orthophosphate <=> Hypoxanthine + 2-Deoxy-D-ribose 1-phosphate (R02748, EC 2.4.2.1). Catalysed by purine-nucleoside phosphorylase: SAI4T8_1000910, deoD.
* AMP <=> Adenine. AMP + Diphosphate <=> Adenine + 5-Phospho-alpha-D-ribose 1-diphosphate (R00190, EC 2.4.2.7). Catalysed by adenine phosphoribosyltransferase: apt.
* Adenosine <=> Adenine. Adenosine + Orthophosphate <=> Adenine + alpha-D-Ribose 1-phosphate (R01561, EC 2.4.2.1). Catalysed by purine-nucleoside phosphorylase: SAI4T8_1000910, deoD; purine-nucleoside/S-methyl-5'-thioadenosine phosphorylase / adenosine deaminase: SAI4T8_1008430.
* Xanthine => Xanthosine 5'-phosphate. Xanthosine 5'-phosphate + Diphosphate <=> Xanthine + 5-Phospho-alpha-D-ribose 1-diphosphate (R02142, EC 2.4.2.22, 2.4.2.8). Catalysed by hypoxanthine phosphoribosyltransferase: hpt; xanthine phosphoribosyltransferase: xprT (SAI4T8_1002950).
* Xanthosine <=> Xanthine. Xanthosine + Orthophosphate <=> Xanthine + alpha-D-Ribose 1-phosphate (R02297, EC 2.4.2.1). Catalysed by purine-nucleoside phosphorylase: SAI4T8_1000910, deoD.
* Urea => HCO3- + Ammonia. Urea + 2 H2O <=> HCO3- + 2 Ammonia (R13420, EC 3.5.1.5). Catalysed by urease subunit alpha: ureC (SAI4T8_1016910).
* Carbamoyl phosphate => HCO3- + Ammonia. ATP + Ammonia + HCO3- <=> ADP + Carbamoyl phosphate + H2O (R00150, EC 2.7.2.2). Catalysed by carbamate kinase: SAI4T8_1008300, arcC2 (SAI4T8_1019700).
* ATP => dATP. ATP + Formate <=> dATP + CO2 + H2O (R11634, EC 1.1.98.6). Catalysed by ribonucleoside-triphosphate reductase (formate): nrdD (SAI4T8_1019560).
* GMP => IMP. IMP + Ammonia + NADP+ <=> GMP + NADPH + H+ (R01134, EC 1.7.1.7). Catalysed by GMP reductase: guaC (SAI4T8_1009600).
* Guanine => GMP. GMP + Diphosphate <=> Guanine + 5-Phospho-alpha-D-ribose 1-diphosphate (R01229, EC 2.4.2.22, 2.4.2.8). Catalysed by hypoxanthine phosphoribosyltransferase: hpt; xanthine phosphoribosyltransferase: xprT.
* dGTP => dGMP. dGTP + H2O <=> dGMP + Diphosphate (R01855, EC 3.6.1.-). Catalysed by XTP/dITP diphosphohydrolase: SAI4T8_1008200.
* Deoxyguanosine <=> dGMP. ATP + Deoxyguanosine <=> ADP + dGMP (R01967, EC 2.7.1.113). Catalysed by deoxyguanosine kinase: SAI4T8_1004280.
* dGMP <=> dGDP. ATP + dGMP <=> ADP + dGDP (R02090, EC 2.7.4.8). Catalysed by guanylate kinase: SAI4T8_1008600.
* N6-Succino-2-amino-2'-deoxyadenylate => dZMP. N6-Succino-2-amino-2'-deoxyadenylate <=> dZMP + Fumarate (R12851, EC 4.3.2.2). Catalysed by adenylosuccinate lyase: purB.
* dZMP => dZDP. dZMP + ATP <=> dZDP + ADP (R12852, EC 2.7.4.8). Catalysed by guanylate kinase: SAI4T8_1008600.
* dZDP => dZTP. dZDP + ATP <=> dZTP + ADP (R12853, EC 2.7.4.6). Catalysed by nucleoside-diphosphate kinase: ndk.
* Deoxyguanosine <=> Guanine. Deoxyguanosine + Orthophosphate <=> Guanine + 2-Deoxy-D-ribose 1-phosphate (R01969, EC 2.4.2.1). Catalysed by purine-nucleoside phosphorylase: SAI4T8_1000910, deoD.
* GTP => Guanosine 3'-diphosphate 5'-triphosphate. ATP + GTP <=> AMP + Guanosine 3'-diphosphate 5'-triphosphate (R00429, EC 2.7.6.5). Catalysed by GTP diphosphokinase / guanosine-3',5'-bis(diphosphate) 3'-diphosphatase: relA (SAI4T8_1011870); GTP pyrophosphokinase: SAI4T8_1007070, SAI4T8_1018670.
* Guanosine 3',5'-bis(diphosphate) <=> GDP. Guanosine 3',5'-bis(diphosphate) + H2O <=> GDP + Diphosphate (R00336, EC 3.1.7.2). Catalysed by GTP diphosphokinase / guanosine-3',5'-bis(diphosphate) 3'-diphosphatase: relA.
* GTP => dGTP. GTP + Formate <=> dGTP + CO2 + H2O (R11633, EC 1.1.98.6). Catalysed by ribonucleoside-triphosphate reductase (formate): nrdD.
* IDP <=> ITP. ATP + IDP <=> ADP + ITP (R00722, EC 2.7.4.6). Catalysed by nucleoside-diphosphate kinase: ndk.
* ITP => IMP. ITP + H2O <=> IMP + Diphosphate (R00720, EC 3.6.1.66). Catalysed by XTP/dITP diphosphohydrolase: SAI4T8_1008200.
* ADP-ribose => D-Ribose 5-phosphate. ADP-ribose + H2O <=> AMP + D-Ribose 5-phosphate (R01054, EC 3.6.1.13, 3.6.1.-). Catalysed by ADP-ribose diphosphatase: SAI4T8_1010890.
* alpha-D-Ribose 1-phosphate <=> D-Ribose 5-phosphate (R01057, EC 5.4.2.2, 5.4.2.7). Catalysed by phosphoglucomutase: SAI4T8_1018560; phosphopentomutase: drm (SAI4T8_1000940).
* XTP => Xanthosine 5'-phosphate. XTP + H2O <=> Xanthosine 5'-phosphate + Diphosphate (R02720, EC 3.6.1.66). Catalysed by XTP/dITP diphosphohydrolase: SAI4T8_1008200.
* dIDP <=> dITP. ATP + dIDP <=> ADP + dITP (R03530, EC 2.7.4.6). Catalysed by nucleoside-diphosphate kinase: ndk.
* dITP => 2'-Deoxyinosine 5'-phosphate. dITP + H2O <=> 2'-Deoxyinosine 5'-phosphate + Diphosphate (R03531, EC 3.6.1.66). Catalysed by XTP/dITP diphosphohydrolase: SAI4T8_1008200.
* 2',3'-Cyclic AMP => 3'-AMP. 2',3'-Cyclic AMP + H2O <=> 3'-AMP (R03537, EC 3.1.4.16). Catalysed by 2',3'-cyclic-nucleotide 2'-phosphodiesterase / 3'-nucleotidase: SAI4T8_1001000; 2',3'-cyclic-nucleotide 2'-phosphodiesterase: SAI4T8_1009260.
* 3'-AMP => Adenosine. 3'-AMP + H2O <=> Adenosine + Orthophosphate (R01562, EC 3.1.3.6). Catalysed by 2',3'-cyclic-nucleotide 2'-phosphodiesterase / 3'-nucleotidase: SAI4T8_1001000.
* 2',3'-Cyclic GMP => Guanosine 3'-phosphate. 2',3'-Cyclic GMP + H2O <=> Guanosine 3'-phosphate (R05135, EC 3.1.4.16). Catalysed by 2',3'-cyclic-nucleotide 2'-phosphodiesterase / 3'-nucleotidase: SAI4T8_1001000; 2',3'-cyclic-nucleotide 2'-phosphodiesterase: SAI4T8_1009260.
* Guanosine 3'-phosphate => Guanosine. Guanosine 3'-phosphate + H2O <=> Guanosine + Orthophosphate (R02148, EC 3.1.3.6). Catalysed by 2',3'-cyclic-nucleotide 2'-phosphodiesterase / 3'-nucleotidase: SAI4T8_1001000.

## Compounds on the reference map, across all species
ATP; ADP; CO2; Ammonia; AMP; GDP; Glycine; DNA; GTP; RNA; Glyoxylate; 3'-Phosphoadenylyl sulfate; Adenosine 3',5'-bisphosphate; Sulfate; L-Glutamine; ITP; Urea; IDP; D-Ribose 5-phosphate; 5-Phospho-alpha-D-ribose 1-diphosphate; IMP; dATP; GMP; Adenine; Carbamoyl phosphate; dADP; Oxalate; Adenosine; Adenylyl sulfate; Guanine; Hypoxanthine; dGTP; HCO3-; Inosine; ADP-ribose; Deoxyguanosine; dAMP; dGDP; dGMP; Urate; Xanthine; Guanosine; Allantoate; Deoxyadenosine; 3',5'-Cyclic AMP; (S)-Ureidoglycolate; alpha-D-Ribose 1-phosphate; Xanthosine 5'-phosphate; XTP; Oxalureate; 3',5'-Cyclic GMP; Guanosine 3',5'-bis(diphosphate); P1,P4-Bis(5'-adenosyl)tetraphosphate; P1,P4-Bis(5'-guanosyl) tetraphosphate; dIDP; dITP; 3'-AMP; Oxamate; Xanthosine; (S)-Ureidoglycine; (R)(-)-Allantoin; (S)-Allantoin; 2',3'-Cyclic AMP; N-Formiminoglycine; 5-Phosphoribosylamine; Aminoimidazole ribotide; Adenosine tetraphosphate; Inosine 5'-tetraphosphate; N6-(1,2-Dicarboxyethyl)-AMP; 5'-Phosphoribosylglycinamide; 5-Amino-4-imidazolecarboxyamide; 5'-Phosphoribosyl-N-formylglycinamide; P1,P4-Bis(5'-xanthosyl) tetraphosphate; Guanosine 3'-diphosphate 5'-triphosphate; 2-(Formamido)-N1-(5'-phosphoribosyl)acetamidine; 1-(5'-Phosphoribosyl)-5-amino-4-imidazolecarboxamide; 1-(5'-Phosphoribosyl)-5-formamido-4-imidazolecarboxamide; 1-(5-Phospho-D-ribosyl)-5-amino-4-imidazolecarboxylate; 1-(5'-Phosphoribosyl)-5-amino-4-(N-succinocarboxamide)-imidazole; 5-Aminoimidazole; Deoxyinosine; Urate-3-ribonucleoside; 5-Ureido-4-imidazole carboxylate; 5-Amino-4-imidazole carboxylate; Acetyl adenylate; Guanosine 3'-phosphate; 2',3'-Cyclic GMP; Imidazolone; 2'-Deoxyinosine 5'-phosphate; P1,P3-Bis(5'-adenosyl) triphosphate; 5'-Benzoylphosphoadenosine; 5'-Butyrylphosphoinosine; 5-Hydroxyisourate; 5-Hydroxy-2-oxo-4-ureido-2,5-dihydro-1H-imidazole-5-carboxylate; 5-Carboxyamino-1-(5-phospho-D-ribosyl)imidazole; N6-Succino-2-amino-2'-deoxyadenylate; dZMP; dZDP; dZTP; 8-Hydroxyadenine; 2,8-Dihydroxyadenine

## Modules complete in this genome
* Adenine ribonucleotide biosynthesis, IMP => ADP,ATP (M00049)
* Guanine ribonucleotide biosynthesis, IMP => GDP,GTP (M00050)
* Deoxyribonucleotide biosynthesis, ADP/GDP/CDP/UDP => dATP/dGTP/dCTP/dUTP (M00053)
* PRPP biosynthesis, ribose-5P => PRPP (M00005)

## Related pathways
* Pentose phosphate pathway; Arginine biosynthesis; Alanine, aspartate and glutamate metabolism; Glycine, serine and threonine metabolism; Histidine metabolism; Glyoxylate and dicarboxylate metabolism; Thiamine metabolism; Riboflavin metabolism; Folate biosynthesis
